unknown_taxon_SEED_model (freiburgermsu/CommScores): Histidine metabolism
Organism: an organism or community that the file does not name
16 reactions and 29 genes.
The model file names no subsystems; reactions are grouped by the subsystem or pathway that their identifiers have in BiGG, VMH, KEGG or MetaCyc, so a group may be only a fragment of its pathway.

1. 5-Amino-2-oxopentanoate:2-oxoglutarate aminotransferase (rxn02320_c0), EC 2.6.1.9
   2-Oxoglutarate + L-histidinol-phosphate ⇌ L-Glutamate + imidazole acetol-phosphate  (cytosol)
   Genes: SF1_S9_assembly.RAST.CDS.192 or SF1_S9_assembly.RAST.CDS.192_mRNA

2. N-Formyl-L-glutamate amidohydrolase (rxn00375_c0), EC 3.5.1.68
   H2O + N-Formyl-L-glutamate ⇌ L-Glutamate + Formate  (cytosol)
   Genes: SF1_S9_assembly.RAST.CDS.1002 or SF1_S9_assembly.RAST.CDS.1002_mRNA

3. 1 5 phospho D ribosyl ATP diphosphate phospho alpha D ribosyl transferase (rxn00789_c0), EC 2.4.2.17
   ATP + PRPP → PPi + H+ + Phosphoribosyl-ATP  (cytosol)
   Genes: SF1_S9_assembly.RAST.CDS.194

4. Phosphoribosyl-ATP pyrophosphohydrolase (rxn02834_c0), EC 3.6.1.31
   H2O + Phosphoribosyl-ATP → PPi + 2 H+ + Phosphoribosyl-AMP  (cytosol)
   Genes: SF1_S9_assembly.RAST.CDS.187

5. 1-(5-phospho-D-ribosyl)-AMP 1,6-hydrolase (rxn02835_c0), EC 3.5.4.19
   H2O + Phosphoribosyl-AMP ⇌ phosphoribosylformiminoaicar-phosphate  (cytosol)
   Genes: SF1_S9_assembly.RAST.CDS.187

6. N 5 Phospho D ribosylformimino 5 amino 1 5 phospho D ribosyl 4 imidazolecarboxamide ketol isomerase (rxn03175_c0), EC 5.3.1.16
   H+ + phosphoribosylformiminoaicar-phosphate ⇌ phosphoribulosylformimino-AICAR-phosphate  (cytosol)
   Genes: SF1_S9_assembly.RAST.CDS.189 or SF1_S9_assembly.RAST.CDS.189_mRNA

7. Imidazole-glycerol-3-phosphate synthase (rxn03135_c0), EC 2.4.2.-, 4.1.3.-, 4.3.2.10
   L-Glutamine + phosphoribulosylformimino-AICAR-phosphate → L-Glutamate + 2 H+ + D-erythro-imidazol-glycerol-phosphate + AICAR  (cytosol)
   Genes: SF1_S9_assembly.RAST.CDS.188 and (SF1_S9_assembly.RAST.CDS.190 or SF1_S9_assembly.RAST.CDS.190_mRNA) and (SF1_S9_assembly.RAST.CDS.188 or SF1_S9_assembly.RAST.CDS.188_mRNA)

8. D-erythro-1-(Imidazol-4-yl)glycerol 3-phosphate hydro-lyase (rxn02473_c0), EC 4.2.1.19
   D-erythro-imidazol-glycerol-phosphate → H2O + imidazole acetol-phosphate  (cytosol)
   Genes: SF1_S9_assembly.RAST.CDS.191

9. L-Histidinol-phosphate phosphohydrolase (rxn02160_c0), EC 3.1.3.15
   H2O + L-histidinol-phosphate → Phosphate + L-Histidinol  (cytosol)
   Genes: SF1_S9_assembly.RAST.CDS.191

10. L-Histidinol:NAD+ oxidoreductase (rxn02159_c0), EC 1.1.1.23
   NAD + L-Histidinol ⇌ NADH + H+ + L-Histidinal  (cytosol)
   Genes: SF1_S9_assembly.RAST.CDS.193 or SF1_S9_assembly.RAST.CDS.193_mRNA or SF1_S9_assembly.RAST.CDS.4060 or SF1_S9_assembly.RAST.CDS.4060_mRNA

11. L-Histidinal:NAD+ oxidoreductase (rxn00863_c0), EC 1.1.1.23
   H2O + NAD + L-Histidinal → NADH + 2 H+ + L-Histidine  (cytosol)
   Genes: SF1_S9_assembly.RAST.CDS.193 or SF1_S9_assembly.RAST.CDS.193_mRNA or SF1_S9_assembly.RAST.CDS.4060 or SF1_S9_assembly.RAST.CDS.4060_mRNA

12. L histidine ammonia lyase urocanate forming (rxn00867_c0), EC 4.3.1.3
   L-Histidine → NH3 + Urocanate  (cytosol)
   Genes: SF1_S9_assembly.RAST.CDS.2215 or SF1_S9_assembly.RAST.CDS.2215_mRNA

13. 4,5-Dihydro-4-oxo-5-imidazolepropanoate hydro-lyase (rxn02085_c0), EC 4.2.1.49
   H+ + 4-Imidazolone-5-propanoate ⇌ H2O + Urocanate  (cytosol)
   Genes: SF1_S9_assembly.RAST.CDS.2214 or SF1_S9_assembly.RAST.CDS.2214_mRNA

14. 4-imidazolone-5-propanoate amidohydrolase (rxn01642_c0), EC 3.5.2.7
   H2O + H+ + 4-Imidazolone-5-propanoate → N-Formimino-L-glutamate  (cytosol)
   Genes: SF1_S9_assembly.RAST.CDS.1001 or SF1_S9_assembly.RAST.CDS.1001_mRNA

15. N-Formimino-L-glutamate iminohydrolase (rxn01640_c0), EC 3.5.3.13
   H2O + N-Formimino-L-glutamate ⇌ NH3 + N-Formyl-L-glutamate  (cytosol)
   Genes: SF1_S9_assembly.RAST.CDS.999 or SF1_S9_assembly.RAST.CDS.999_mRNA

16. Imidazole acetaldehyde:NAD+ oxidoreductase (rxn02853_c0), EC 1.2.1.3
   H2O + NAD + Imidazole acetaldehyde → NADH + 2 H+ + 4-Imidazoleacetate  (cytosol)
   Genes: SF1_S9_assembly.RAST.CDS.1330 or SF1_S9_assembly.RAST.CDS.1330_mRNA or SF1_S9_assembly.RAST.CDS.3897 or SF1_S9_assembly.RAST.CDS.3897_mRNA